Pathway: Biosynthesis of cofactors - Rathayibacter tanaceti
KEGG pathway rte01240
Organism: Rathayibacter tanaceti (Prokaryotes > Bacteria > Actinomycetota > Rathayibacter)
Genes are placed on KEGG's reference pathway by orthology. The organism may not use every step.
Only part of this genome's gene assignments is listed here.
Class: Pathway map

## Riboflavin biosynthesis, plants and bacteria, GTP => riboflavin/FMN/FAD (module M00125, complete in this genome)
1. GTP => 2,5-Diamino-6-(5-phospho-D-ribosylamino)pyrimidin-4(3H)-one. GTP + 4 H2O <=> Formate + 2,5-Diamino-6-(5-phospho-D-ribosylamino)pyrimidin-4(3H)-one + 2 Orthophosphate (R00425, EC 3.5.4.25). Catalysed by 3,4-dihydroxy 2-butanone 4-phosphate synthase / GTP cyclohydrolase II: ribA (GSU10_04255).
2. 2,5-Diamino-6-(5-phospho-D-ribosylamino)pyrimidin-4(3H)-one => 5-Amino-6-(5'-phosphoribosylamino)uracil. 2,5-Diamino-6-(5-phospho-D-ribosylamino)pyrimidin-4(3H)-one + H2O <=> 5-Amino-6-(5'-phosphoribosylamino)uracil + Ammonia (R03459, EC 3.5.4.26). Catalysed by diaminohydroxyphosphoribosylaminopyrimidine deaminase / 5-amino-6-(5-phosphoribosylamino)uracil reductase: ribD (GSU10_04265).
3. 5-Amino-6-(5'-phosphoribosylamino)uracil => 5-Amino-6-(5'-phospho-D-ribitylamino)uracil. 5-Amino-6-(5'-phospho-D-ribitylamino)uracil + NADP+ <=> 5-Amino-6-(5'-phosphoribosylamino)uracil + NADPH + H+ (R03458, EC 1.1.1.193). Catalysed by diaminohydroxyphosphoribosylaminopyrimidine deaminase / 5-amino-6-(5-phosphoribosylamino)uracil reductase: ribD.
4. 5-Amino-6-(5'-phospho-D-ribitylamino)uracil => 5-Amino-6-(1-D-ribitylamino)uracil. Reaction R07280.
5. New starting compound: D-Ribulose 5-phosphate => L-3,4-Dihydroxybutan-2-one 4-phosphate. D-Ribulose 5-phosphate <=> L-3,4-Dihydroxybutan-2-one 4-phosphate + Formate (R07281, EC 4.1.99.12). Catalysed by 3,4-dihydroxy 2-butanone 4-phosphate synthase / GTP cyclohydrolase II: ribA.
6. 5-Amino-6-(1-D-ribitylamino)uracil + L-3,4-Dihydroxybutan-2-one 4-phosphate => 6,7-Dimethyl-8-(D-ribityl)lumazine. 5-Amino-6-(1-D-ribitylamino)uracil + L-3,4-Dihydroxybutan-2-one 4-phosphate <=> 6,7-Dimethyl-8-(D-ribityl)lumazine + 2 H2O + Orthophosphate (R04457, EC 2.5.1.78). Catalysed by 6,7-dimethyl-8-ribityllumazine synthase: GSU10_04250.
7. 6,7-Dimethyl-8-(D-ribityl)lumazine => Riboflavin. 2 6,7-Dimethyl-8-(D-ribityl)lumazine <=> Riboflavin + 5-Amino-6-(1-D-ribitylamino)uracil (R00066, EC 2.5.1.9). Catalysed by riboflavin synthase: GSU10_04260.
8. Riboflavin => FMN. ATP + Riboflavin <=> ADP + FMN (R00549, EC 2.7.1.26). Catalysed by riboflavin kinase / FMN adenylyltransferase: GSU10_09290.
9. FMN => FAD. ATP + FMN <=> Diphosphate + FAD (R00161, EC 2.7.7.2). Catalysed by riboflavin kinase / FMN adenylyltransferase: GSU10_09290.

## Lipoic acid biosynthesis, plants and bacteria, octanoyl-ACP => dihydrolipoyl-E2/H (module M00881, complete in this genome)
1. Octanoyl-[acp] => [Lipoyl-carrier protein E2]-N6-octanoyl-L-lysine. Octanoyl-[acp] + Lipoyl-carrier protein E2 <=> [Lipoyl-carrier protein E2]-N6-octanoyl-L-lysine + Acyl-carrier protein (R12427, EC 2.3.1.181). Catalysed by lipoyl(octanoyl) transferase: lipB (GSU10_08365).
2. [Lipoyl-carrier protein E2]-N6-octanoyl-L-lysine => Enzyme N6-(dihydrolipoyl)lysine. [Lipoyl-carrier protein E2]-N6-octanoyl-L-lysine + [Fe-S] cluster scaffold protein carrying a [4Fe-4S]2+ cluster + 2 S-Adenosyl-L-methionine + 2 Reduced [2Fe-2S] ferredoxin + 8 H+ <=> Enzyme N6-(dihydrolipoyl)lysine + [Fe-S] cluster scaffold protein + 2 Hydrogen sulfide + 4 Fe2+ + 2 L-Methionine + 2 5'-Deoxyadenosine + 2 Oxidized [2Fe-2S] ferredoxin (R12423, EC 2.8.1.8). Catalysed by lipoyl synthase: lipA (GSU10_08370).
3. From the substrate of step 1: Octanoyl-[acp] => [Glycine cleavage system H]-N6-octanoyl-L-lysine. Octanoyl-[acp] + Glycine cleavage system H <=> [Glycine cleavage system H]-N6-octanoyl-L-lysine + Acyl-carrier protein (R12428, EC 2.3.1.181). Catalysed by lipoyl(octanoyl) transferase: lipB.
4. [Glycine cleavage system H]-N6-octanoyl-L-lysine => Dihydrolipoylprotein. [Glycine cleavage system H]-N6-octanoyl-L-lysine + [Fe-S] cluster scaffold protein carrying a [4Fe-4S]2+ cluster + 2 S-Adenosyl-L-methionine + 2 Reduced [2Fe-2S] ferredoxin + 8 H+ <=> Dihydrolipoylprotein + [Fe-S] cluster scaffold protein + 2 Hydrogen sulfide + 4 Fe2+ + 2 L-Methionine + 2 5'-Deoxyadenosine + 2 Oxidized [2Fe-2S] ferredoxin (R12424, EC 2.8.1.8). Catalysed by lipoyl synthase: lipA.

## Adenine ribonucleotide biosynthesis, IMP => ADP,ATP (module M00049, complete in this genome)
1. IMP => N6-(1,2-Dicarboxyethyl)-AMP. Reaction R01135.
2. N6-(1,2-Dicarboxyethyl)-AMP => AMP. N6-(1,2-Dicarboxyethyl)-AMP <=> Fumarate + AMP (R01083, EC 4.3.2.2). Catalysed by adenylosuccinate lyase: purB (GSU10_13705).
3. AMP => ADP. Reaction R00127 or R00333.
4. ADP => ATP. ATP + NDP <=> ADP + Nucleoside triphosphate (R00331, EC 2.7.4.6). Catalysed by nucleoside-diphosphate kinase: GSU10_07830.

## Heme biosynthesis, plants and bacteria, glutamate => heme (module M00121, partly present)
1. L-Glutamate => L-Glutamyl-tRNA(Glu). Reaction R05578.
2. L-Glutamyl-tRNA(Glu) => (S)-4-Amino-5-oxopentanoate. Reaction R04109.
3. (S)-4-Amino-5-oxopentanoate => 5-Aminolevulinate. 5-Aminolevulinate <=> (S)-4-Amino-5-oxopentanoate (R02272, EC 5.4.3.8). Catalysed by glutamate-1-semialdehyde 2,1-aminomutase: hemL (GSU10_12900).
4. 5-Aminolevulinate => Porphobilinogen. 2 5-Aminolevulinate <=> Porphobilinogen + 2 H2O (R00036, EC 4.2.1.24). Catalysed by porphobilinogen synthase: hemB (GSU10_12905).
5. Porphobilinogen => Hydroxymethylbilane. 4 Porphobilinogen + H2O <=> Hydroxymethylbilane + 4 Ammonia (R00084, EC 2.5.1.61). Catalysed by hydroxymethylbilane synthase: hemC (GSU10_12915).
6. Hydroxymethylbilane => Uroporphyrinogen III. Hydroxymethylbilane <=> Uroporphyrinogen III + H2O (R03165, EC 4.2.1.75). Catalysed by uroporphyrinogen-III synthase: GSU10_12910.
7. Uroporphyrinogen III => Coproporphyrinogen III. Uroporphyrinogen III <=> Coproporphyrinogen III + 4 CO2 (R03197, EC 4.1.1.37). Catalysed by uroporphyrinogen decarboxylase: hemE (GSU10_12950).
8. Coproporphyrinogen III => Protoporphyrinogen IX. Reaction R03220 or R06895.
9. Protoporphyrinogen IX => Protoporphyrin. Reaction R03222 or R09489 or R12605.
10. Protoporphyrin => Heme. Reaction R00310.

## Pyrimidine ribonucleotide biosynthesis, UMP => UDP/UTP,CDP/CTP (module M00052, partly present)
1. UMP <=> UDP. Reaction R00158.
2. UDP <=> UTP. ATP + UDP <=> ADP + UTP (R00156, EC 2.7.4.6). Catalysed by nucleoside-diphosphate kinase: GSU10_07830.
3. UTP => CTP. ATP + UTP + Ammonia <=> ADP + Orthophosphate + CTP (R00571, EC 6.3.4.2). Catalysed by CTP synthase: GSU10_05850. Alternatively: ATP + UTP + L-Glutamine + H2O <=> ADP + Orthophosphate + CTP + L-Glutamate (R00573, EC 6.3.4.2). Catalysed by CTP synthase: GSU10_05850.
4. CTP <=> CDP. ATP + CDP <=> ADP + CTP (R00570, EC 2.7.4.6). Catalysed by nucleoside-diphosphate kinase: GSU10_07830.

## NAD biosynthesis, aspartate => quinolinate => NAD (module M00115, partly present)
1. L-Aspartate => Iminoaspartate. L-Aspartate + Oxygen <=> Iminoaspartate + Hydrogen peroxide (R00481, EC 1.4.3.16). Catalysed by L-aspartate oxidase: nadB (GSU10_09820).
2. Iminoaspartate => Quinolinate. Quinolinate + 2 H2O + Orthophosphate <=> Iminoaspartate + Glycerone phosphate (R04292, EC 2.5.1.72). Catalysed by quinolinate synthase: nadA (GSU10_09815).
3. Quinolinate => Nicotinate D-ribonucleotide. Nicotinate D-ribonucleotide + Diphosphate + CO2 <=> Quinolinate + 5-Phospho-alpha-D-ribose 1-diphosphate (R03348, EC 2.4.2.19). Catalysed by nicotinate-nucleotide pyrophosphorylase (carboxylating): GSU10_09825.
4. Nicotinate D-ribonucleotide => Deamino-NAD+. Reaction R03005.
5. Deamino-NAD+ => NAD+. ATP + Deamino-NAD+ + Ammonia <=> AMP + Diphosphate + NAD+ (R00189, EC 6.3.1.5). Catalysed by NAD+ synthase: nadE (GSU10_00580).

## F420 biosynthesis, archaea (module M00378, partly present)
1. 5-Amino-6-(1-D-ribitylamino)uracil => 5-Amino-5-(4-hydroxybenzyl)-6-(D-ribitylimino)-5,6-dihydrouracil. Reaction R12161.
2. 5-Amino-5-(4-hydroxybenzyl)-6-(D-ribitylimino)-5,6-dihydrouracil => 7,8-Didemethyl-8-hydroxy-5-deazariboflavin. Reaction R12162.
3. New starting compound: (2S)-2-Phospholactate => (2S)-Lactyl-2-diphospho-5'-guanosine. (2S)-2-Phospholactate + GTP <=> (2S)-Lactyl-2-diphospho-5'-guanosine + Diphosphate (R09397, EC 2.7.7.68). Catalysed by 2-phospho-L-lactate/phosphoenolpyruvate guanylyltransferase: cofC (GSU10_09065).
4. (2S)-Lactyl-2-diphospho-5'-guanosine + 7,8-Didemethyl-8-hydroxy-5-deazariboflavin => Coenzyme F420-0. 7,8-Didemethyl-8-hydroxy-5-deazariboflavin + (2S)-Lactyl-2-diphospho-5'-guanosine <=> Coenzyme F420-0 + GMP (R09398, EC 2.7.8.28). Catalysed by LPPG:FO 2-phospho-L-lactate transferase: GSU10_08575.
5. Coenzyme F420-0 => Coenzyme F420-1. Coenzyme F420-0 + GTP + L-Glutamate <=> Coenzyme F420-1 + GDP + Orthophosphate (R09399, EC 6.3.2.31). Catalysed by coenzyme F420-0:L-glutamate ligase / coenzyme F420-1:gamma-L-glutamate ligase: cofE (GSU10_09070).
6. Coenzyme F420-1 => Coenzyme F420. Coenzyme F420-1 + GTP + L-Glutamate <=> Coenzyme F420 + GDP + Orthophosphate (R09400, EC 6.3.2.34). Catalysed by coenzyme F420-0:L-glutamate ligase / coenzyme F420-1:gamma-L-glutamate ligase: cofE.

## Further reactions
- Chorismate <=> Isochorismate (R01717, EC 5.4.4.2). Catalysed by menaquinone-specific isochorismate synthase: GSU10_02950.
- Isochorismate => 2-Succinyl-5-enolpyruvyl-6-hydroxy-3-cyclohexene-1-carboxylate. Isochorismate + 2-Oxoglutarate <=> 2-Succinyl-5-enolpyruvyl-6-hydroxy-3-cyclohexene-1-carboxylate + CO2 (R08165, EC 2.2.1.9). Catalysed by 2-succinyl-5-enolpyruvyl-6-hydroxy-3-cyclohexene-1-carboxylate synthase: menD (GSU10_02945).
- (1R,6R)-6-Hydroxy-2-succinylcyclohexa-2,4-diene-1-carboxylate => 2-Succinylbenzoate. 2-Succinylbenzoate + H2O <=> (1R,6R)-6-Hydroxy-2-succinylcyclohexa-2,4-diene-1-carboxylate (R04031, EC 4.2.1.113). Catalysed by o-succinylbenzoate synthase: GSU10_02895.
- 3-Ketoglutaryl-[acp] methyl ester => 3-Hydroxyglutaryl-[acp] methyl ester. 3-Ketoglutaryl-[acp] methyl ester + NADPH + H+ <=> 3-Hydroxyglutaryl-[acp] methyl ester + NADP+ (R10116, EC 1.1.1.100). Catalysed by 3-oxoacyl-[acyl-carrier protein] reductase: GSU10_11120.
- 3-Ketopimeloyl-[acp] methyl ester => 3-Hydroxypimeloyl-[acp] methyl ester. 3-Ketopimeloyl-[acp] methyl ester + NADPH + H+ <=> 3-Hydroxypimeloyl-[acp] methyl ester + NADP+ (R10120, EC 1.1.1.100). Catalysed by 3-oxoacyl-[acyl-carrier protein] reductase: GSU10_11120.
- Thiamin monophosphate => Thiamin diphosphate. ATP + Thiamin monophosphate <=> ADP + Thiamin diphosphate (R00617, EC 2.7.4.16). Catalysed by thiamine-monophosphate kinase: thiL (GSU10_09105).
- Demethylmenaquinol => Menaquinol. Demethylmenaquinol + S-Adenosyl-L-methionine <=> Menaquinol + S-Adenosyl-L-homocysteine (R09736, EC 2.1.1.163). Catalysed by demethylmenaquinone methyltransferase / 2-methoxy-6-polyprenyl-1,4-benzoquinol methylase: ubiE (GSU10_02955).
- 2-Methoxy-6-all-trans-polyprenyl-1,4-benzoquinol => 5-Methoxy-2-methyl-3-(all-trans-polyprenyl)benzene-1,4-diol. S-Adenosyl-L-methionine + 2-Methoxy-6-all-trans-polyprenyl-1,4-benzoquinol <=> S-Adenosyl-L-homocysteine + 5-Methoxy-2-methyl-3-(all-trans-polyprenyl)benzene-1,4-diol (R09737, EC 2.1.1.201). Catalysed by demethylmenaquinone methyltransferase / 2-methoxy-6-polyprenyl-1,4-benzoquinol methylase: ubiE.
- D-Fructose 6-phosphate => D-Mannose 6-phosphate. D-Mannose 6-phosphate <=> D-Fructose 6-phosphate (R00772, EC 5.3.1.8). Catalysed by mannose-6-phosphate isomerase: manA (GSU10_10405).
- 7,8-Dihydroneopterin => 6-(Hydroxymethyl)-7,8-dihydropterin. 7,8-Dihydroneopterin <=> Glycolaldehyde + 6-(Hydroxymethyl)-7,8-dihydropterin (R03504, EC 4.1.2.25). Catalysed by 7,8-dihydroneopterin aldolase/epimerase/oxygenase: folB (GSU10_02185).
- 6-(Hydroxymethyl)-7,8-dihydropterin => Dihydropteroate. 6-(Hydroxymethyl)-7,8-dihydropterin + 4-Aminobenzoate <=> Dihydropteroate + H2O (R03066, EC 2.5.1.15). Catalysed by dihydropteroate synthase: folP (GSU10_02180).
- 6-Hydroxymethyl-7,8-dihydropterin diphosphate => Dihydropteroate. 6-Hydroxymethyl-7,8-dihydropterin diphosphate + 4-Aminobenzoate <=> Diphosphate + Dihydropteroate (R03067, EC 2.5.1.15). Catalysed by dihydropteroate synthase: folP.
- Dihydropteroate => Dihydrofolate. ATP + Dihydropteroate + L-Glutamate <=> ADP + Orthophosphate + Dihydrofolate (R02237, EC 6.3.2.12, 6.3.2.17). Catalysed by dihydrofolate synthase / folylpolyglutamate synthase: GSU10_07840.
- D-Glucose 1-phosphate => UDP-glucose. UTP + D-Glucose 1-phosphate <=> Diphosphate + UDP-glucose (R00289, EC 2.7.7.9). Catalysed by UTP--glucose-1-phosphate uridylyltransferase: galU (GSU10_10905).
- 2-Oxo-3-hydroxy-4-phosphobutanoate <=> O-Phospho-4-hydroxy-L-threonine. O-Phospho-4-hydroxy-L-threonine + 2-Oxoglutarate <=> 2-Oxo-3-hydroxy-4-phosphobutanoate + L-Glutamate (R05085, EC 2.6.1.52). Catalysed by phosphoserine aminotransferase: GSU10_11280.
- 3-Methyl-2-oxobutanoic acid => 2-Dehydropantoate. 5,10-Methylenetetrahydrofolate + 3-Methyl-2-oxobutanoic acid + H2O <=> Tetrahydrofolate + 2-Dehydropantoate (R01226, EC 2.1.2.11). Catalysed by 3-methyl-2-oxobutanoate hydroxymethyltransferase: panB (GSU10_07740).
- Pantetheine 4'-phosphate => Dephospho-CoA. ATP + Pantetheine 4'-phosphate <=> Diphosphate + Dephospho-CoA (R03035, EC 2.7.7.3). Catalysed by pantetheine-phosphate adenylyltransferase: coaD (GSU10_09075).
- L-Glutamine => Carbamoyl phosphate. 2 ATP + L-Glutamine + HCO3- + H2O <=> 2 ADP + Orthophosphate + L-Glutamate + Carbamoyl phosphate (R00575, EC 6.3.5.5). Catalysed by carbamoyl-phosphate synthase large subunit: carB (GSU10_06890); carbamoyl-phosphate synthase small subunit: carA (GSU10_06885).
- Carbamoyl phosphate => N-Carbamoyl-L-aspartate. Carbamoyl phosphate + L-Aspartate <=> Orthophosphate + N-Carbamoyl-L-aspartate (R01397, EC 2.1.3.2). Catalysed by aspartate carbamoyltransferase catalytic subunit: GSU10_06870.
- Orotidine 5'-phosphate => UMP. Orotidine 5'-phosphate <=> UMP + CO2 (R00965, EC 4.1.1.23). Catalysed by orotidine-5'-phosphate decarboxylase: pyrF (GSU10_06895).
- (2R)-O-Phospho-3-sulfolactate => (2R)-3-Sulfolactate. (2R)-O-Phospho-3-sulfolactate + H2O <=> (2R)-3-Sulfolactate + Orthophosphate (R05789, EC 3.1.3.71). Catalysed by 2-phosphosulfolactate phosphatase: GSU10_12180.
- L-Valine <=> 3-Methyl-2-oxobutanoic acid. L-Valine + 2-Oxoglutarate <=> 3-Methyl-2-oxobutanoic acid + L-Glutamate (R01214, EC 2.6.1.42). Catalysed by branched-chain amino acid aminotransferase: GSU10_05260.
- GTP => (8S)-3',8-Cyclo-7,8-dihydroguanosine 5'-triphosphate. GTP + S-Adenosyl-L-methionine + Reduced acceptor <=> (8S)-3',8-Cyclo-7,8-dihydroguanosine 5'-triphosphate + 5'-Deoxyadenosine + L-Methionine + Acceptor (R09394, EC 4.1.99.22). Catalysed by GTP 3',8-cyclase: moaA (GSU10_08395).
- (8S)-3',8-Cyclo-7,8-dihydroguanosine 5'-triphosphate => Precursor Z. (8S)-3',8-Cyclo-7,8-dihydroguanosine 5'-triphosphate + H2O <=> Precursor Z + Diphosphate (R11372, EC 4.6.1.17). Catalysed by cyclic pyranopterin monophosphate synthase: moaC (GSU10_08405).
- Tetrahydrofolate => 5,10-Methylenetetrahydrofolate. 5,10-Methylenetetrahydrofolate + Glycine + H2O <=> Tetrahydrofolate + L-Serine (R00945, EC 2.1.2.1). Catalysed by glycine hydroxymethyltransferase: GSU10_11575.
- D-Ribose 5-phosphate + D-Glyceraldehyde 3-phosphate + L-Glutamine => Pyridoxal phosphate. D-Ribose 5-phosphate + D-Glyceraldehyde 3-phosphate + L-Glutamine <=> Pyridoxal phosphate + L-Glutamate + 3 H2O + Orthophosphate (R10089, EC 4.3.3.6). Catalysed by pyridoxal 5'-phosphate synthase pdxS subunit: pdxS (GSU10_06675); pyridoxal 5'-phosphate synthase pdxT subunit: pdxT (GSU10_06680).
- Chorismate => 4-Amino-4-deoxychorismate. Chorismate + L-Glutamine <=> 4-Amino-4-deoxychorismate + L-Glutamate (R01716, EC 2.6.1.85). Catalysed by para-aminobenzoate synthetase component I: GSU10_08950; para-aminobenzoate synthetase: pabB (GSU10_09885).
- 4-Amino-4-deoxychorismate => 4-Aminobenzoate. 4-Amino-4-deoxychorismate <=> 4-Aminobenzoate + Pyruvate (R05553, EC 4.1.3.38). Catalysed by 4-amino-4-deoxychorismate lyase: GSU10_09060.
- Heme => Heme O. Heme + H2O + trans,trans-Farnesyl diphosphate <=> Heme O + Diphosphate (R07411, EC 2.5.1.141). Catalysed by heme o synthase: GSU10_07200.
- GTP => 7,8-Dihydroneopterin 3'-triphosphate. GTP + H2O <=> 7,8-Dihydroneopterin 3'-triphosphate + Formate (R00424, EC 3.5.4.16). Catalysed by GTP cyclohydrolase IA: folE (GSU10_02175).
- Tetrahydrofolate <=> THF-L-glutamate. ATP + Tetrahydrofolate + L-Glutamate <=> ADP + Orthophosphate + THF-L-glutamate (R00942, EC 6.3.2.17). Catalysed by dihydrofolate synthase / folylpolyglutamate synthase: GSU10_07840.
- Enzyme N6-(dihydrolipoyl)lysine <=> Enzyme N6-(lipoyl)lysine. Enzyme N6-(dihydrolipoyl)lysine + NAD+ <=> Enzyme N6-(lipoyl)lysine + NADH + H+ (R07618, EC 1.8.1.4). Catalysed by dihydrolipoyl dehydrogenase: lpdA (GSU10_00615), lpdA (GSU10_07700).
- THF-polyglutamate <=> THF-polyglutamate. ATP + THF-polyglutamate(n) + L-Glutamate <=> ADP + Orthophosphate + THF-polyglutamate(n+1) (R04241, EC 6.3.2.17). Catalysed by dihydrofolate synthase / folylpolyglutamate synthase: GSU10_07840.

## Other genes on the map
- folK (GSU10_02190): 2-amino-4-hydroxy-6-hydroxymethyldihydropteridine diphosphokinase [K00950; EC 2.7.6.3]

## Modules complete in this genome
- Riboflavin biosynthesis, plants and bacteria, GTP => riboflavin/FMN/FAD (M00125)
- Adenine ribonucleotide biosynthesis, IMP => ADP,ATP (M00049)
- Coenzyme A biosynthesis, pantothenate => CoA (M00120)
- Lipoic acid biosynthesis, plants and bacteria, octanoyl-ACP => dihydrolipoyl-E2/H (M00881)
- Pyridoxal phosphate biosynthesis, R5P + glyceraldehyde-3P + glutamine => pyridoxal-P (M00916)
